Lysine metabolism in Peptoniphilus lacrimalis DSM 7455
Subsystem of AGORA 1.03 Peptoniphilus lacrimalis DSM 7455, a genome-scale metabolic model of Peptoniphilus lacrimalis DSM 7455. It holds 5 reactions and 2 genes.

reaction | equation | compartment | EC | gene rule | PMID
26DAPLLAT: L,L-diaminopimelate aminotransferase | LL-2,6-Diaminoheptanedioate + 2-Oxoglutarate ⇌ L-glutamate(1-) + H2O + H+ + 2,3,4,5-Tetrahydrodipicolinate | cytosol | - | - | -
ACCOALYS2: Lysine biosynthesis AAA pathway 2/AcetylCoA to Lysine | N2-Acetyl-L-aminoadipyl-delta-phosphate + NADPH → N2-Acetyl-L-aminoadipate semialdehyde + NADP+ + phosphate | cytosol | - | g.29655.CDS.1576 | -
DAPE: diaminopimelate epimerase | LL-2,6-Diaminoheptanedioate ⇌ meso-2,6-Diaminoheptanedioate | cytosol | 5.1.1.7 | - | -
L2A6ODs: L-2-Amino-6-oxopimelate conversion to 2,3,4,5-Tetrahydrodipicolinate (spontaneous) | L-2-Amino-6-oxopimelate → H2O + H+ + 2,3,4,5-Tetrahydrodipicolinate | cytosol | - | unknown gene | -
LYSDC: lysine decarboxylase | H+ + L-lysinium(1+) → 1,5-Diaminopentane + CO2 | cytosol | 4.1.1.18 | g.29655.CDS.1640 | -